One subsystem of OptFlux repository model iPC815, a genome-scale metabolic model of an organism that the file does not name: 1 reaction.

1. pyrimidine phosphatase, EC 3.1.3.-, 3.1.3.104
   5-Amino-6-(5-phosphoribitylamino)uracil + H2O → Phosphate + 4-(1-D-Ribitylamino)-5-aminouracil  (cytosol)

Subsystem: flavin biosynthesis